# Cardiolipin Biosynthesis CL(18:0/20:4(5Z,8Z,11Z,14Z)/22:5(7Z,10Z,13Z,16Z,19Z)/20:4(5Z,8Z,11Z,14Z)) (SMP0093747, PW094768)

Organism: Rattus norvegicus
Category: Metabolic

## Summary
Cardiolipin (CL) is an important component of the inner mitochondrial membrane where it constitutes about 20% of the total lipid composition. It is essential for the optimal function of numerous enzymes that are involved in mitochondrial energy metabolism (Wikipedia). Cardiolipin biosynthesis occurs mainly in the mitochondria, but there also exists an alternative synthesis route for CDP-diacylglycerol that takes place in the endoplasmic reticulum. This second route may supplement this pathway. All membrane-localized enzymes are coloured dark green in the image. First, dihydroxyacetone phosphate (or glycerone phosphate) from glycolysis is used by the cytosolic enzyme glycerol-3-phosphate dehydrogenase [NAD(+)] to synthesize sn-glycerol 3-phosphate. Second, the mitochondrial outer membrane enzyme glycerol-3-phosphate acyltransferase esterifies an acyl-group to the sn-1 position of sn-glycerol 3-phosphate to form 1-acyl-sn-glycerol 3-phosphate (lysophosphatidic acid or LPA). Third, the enzyme 1-acyl-sn-glycerol-3-phosphate acyltransferase converts LPA into phosphatidic acid (PA or 1,2-diacyl-sn-glycerol 3-phosphate) by esterifying an acyl-group to the sn-2 position of the glycerol backbone. PA is then transferred to the inner mitochondrial membrane to continue cardiolipin synthesis. Fourth, magnesium-dependent phosphatidate cytidylyltransferase catalyzes the conversion of PA into CDP-diacylglycerol. Fifth, CDP-diacylglycerol--glycerol-3-phosphate 3-phosphatidyltransferase synthesizes phosphatidylglycerophosphate (PGP). Sixth, phosphatidylglycerophosphatase and protein-tyrosine phosphatase dephosphorylates PGP to form phosphatidylglycerol (PG). Last, cardiolipin synthase catalyzes the synthesis of cardiolipin by transferring a phosphatidyl group from a second CDP-diacylglycerol to PG. It requires a divalent metal cation cofactor.

## Steps
1. NADH + Dihydroxyacetone phosphate + Hydrogen Ion => NAD + Glycerol 3-phosphate; catalyst: Glycerol-3-phosphate dehydrogenase [NAD(+)], cytoplasmic (Gpd1l)
2. Stearoyl-CoA + Glycerol 3-phosphate => Coenzyme A + LPA(18:0/0:0); catalyst: Glycerol-3-phosphate acyltransferase 2, mitochondrial (Gpat2)
3. LPA(18:0/0:0) + Arachidonyl-CoA => Coenzyme A + PA(18:0/20:4(5Z,8Z,11Z,14Z)); catalyst: 1-acylglycerol-3-phosphate O-acyltransferase 1
4. Transport: PA(18:0/20:4(5Z,8Z,11Z,14Z)) [Mitochondrial Outer Membrane] => PA(18:0/20:4(5Z,8Z,11Z,14Z)) [Mitochondrial Inner Membrane]
5. Cytidine triphosphate + PA(18:0/20:4(5Z,8Z,11Z,14Z)) => CDP-DG(18:0/20:4(5Z,8Z,11Z,14Z)) + Pyrophosphate; catalyst: Phosphatidate cytidylyltransferase (Cds2); EC 2.7.7.41
6. CDP-DG(18:0/20:4(5Z,8Z,11Z,14Z)) + Glycerol 3-phosphate => PGP(18:0/20:4(5Z,8Z,11Z,14Z)) + Cytidine monophosphate; catalyst: CDP-diacylglycerol--glycerol-3-phosphate 3-phosphatidyltransferase (Pgs1); EC 2.7.8.5
7. PGP(18:0/20:4(5Z,8Z,11Z,14Z)) + Water => PG(18:0/20:4(5Z,8Z,11Z,14Z)) + Phosphate; catalyst: Phosphatidylglycerophosphatase and protein-tyrosine phosphatase 1 (Ptpmt1)
8. CDP-DG(22:5(7Z,10Z,13Z,16Z,19Z)/20:4(5Z,8Z,11Z,14Z)) + PG(18:0/20:4(5Z,8Z,11Z,14Z)) => Cytidine monophosphate + CL(18:0/20:4(5Z,8Z,11Z,14Z)/22:5(7Z,10Z,13Z,16Z,19Z)/20:4(5Z,8Z,11Z,14Z)); catalyst: Cardiolipin synthase (CMP-forming) (Crls1)

## Linked pathways
Glycolysis via Dihydroxyacetone phosphate

## Proteins
Phosphatidate cytidylyltransferase (Cds2, G3V8W2); Phosphatidylglycerophosphatase and protein-tyrosine phosphatase 1 (Ptpmt1, G3V7B6); CDP-diacylglycerol--glycerol-3-phosphate 3-phosphatidyltransferase (Pgs1, D4A5W8); Cardiolipin synthase (CMP-forming) (Crls1, Q5U2V5); Glycerol-3-phosphate dehydrogenase [NAD(+)] (Gpd1l, D3ZAP9); Glycerol-3-phosphate acyltransferase 2, mitochondrial (Gpat2, D3ZI76); 1-acylglycerol-3-phosphate O-acyltransferase 1

## Metabolites
Arachidonyl-CoA; CDP-DG(18:0/20:4(5Z,8Z,11Z,14Z)); CDP-DG(22:5(7Z,10Z,13Z,16Z,19Z)/20:4(5Z,8Z,11Z,14Z)); CL(18:0/20:4(5Z,8Z,11Z,14Z)/22:5(7Z,10Z,13Z,16Z,19Z)/20:4(5Z,8Z,11Z,14Z)); Coenzyme A; Cytidine monophosphate; Cytidine triphosphate; Dihydroxyacetone phosphate; Glycerol 3-phosphate; Hydrogen Ion; LPA(18:0/0:0); NAD; NADH; PA(18:0/20:4(5Z,8Z,11Z,14Z)); PG(18:0/20:4(5Z,8Z,11Z,14Z)); PGP(18:0/20:4(5Z,8Z,11Z,14Z)); Phosphate; Pyrophosphate; Stearoyl-CoA; Water